mixed acid fermentation in an organism or community that the file does not name
Subsystem of metaCycRxns (SysBioChalmers/RAVEN), a genome-scale metabolic model of an organism or community that the file does not name. It holds 16 reactions.

1. (S)-Malate hydro-lyase (FUMHYDR-RXN), EC 4.2.1.2
   L-Malate <-> Fumarate + H2O

2. FRD (R601-RXN), EC 1.3.5.4
   Fumarate + MQH2 <-> Menaquinones + Succinate

3. (S)-malate:NAD+ oxidoreductase (MALATE-DEH-RXN), EC 1.1.1.37
   L-Malate + NAD <-> NADH + Oxaloacetate + H+

4. Citrate oxaloacetate-lyase ((pro-3S)-CH2COO- -> acetyl-CoA) (CITSYN-RXN), EC 2.3.3.16, 2.3.3.1
   Acetyl-CoA + Oxaloacetate + H2O -> Citrate + CoA + H+

5. citrate hydro-lyase (ACONITATEDEHYDR-RXN)
   Citrate <-> cis-Aconitate + H2O

6. cis-aconitate hydratase (ACONITATEHYDR-RXN)
   cis-Aconitate + H2O <-> D-threo-Isocitric acid

7. IDH (ambiguous) (ISOCITDEH-RXN), EC 1.1.1.42
   NADP + D-threo-Isocitric acid <-> 2-Oxoglutarate + CO2 + NADPH

8. Formate-hydrogen lyase (FHLMULTI-RXN)
   Formate + H+ -> CO2 + H2

9. Ethanol:NAD+ oxidoreductase (ALCOHOL-DEHYDROG-RXN), EC 1.1.1.1
   Ethanol + NAD <-> Acetaldehyde + NADH + H+

10. acetaldehyde:NAD+ oxidoreductase (CoA-acetylating) (ACETALD-DEHYDROG-RXN), EC 1.2.1.10
   Acetaldehyde + CoA + NAD <-> Acetyl-CoA + NADH + H+

11. Acetyl-CoA:formate C-acetyltransferase (PYRUVFORMLY-RXN), EC 2.3.1.54
   Acetyl-CoA + Formate <-> CoA + Pyruvate

12. (R)-Lactate:NAD+ oxidoreductase (DLACTDEHYDROGNAD-RXN), EC 1.1.1.28
   NADH + H+ + Pyruvate -> D-Lactate + NAD

13. Acetyl-CoA:orthophosphate acetyltransferase (PHOSACETYLTRANS-RXN), EC 2.3.1.8
   Acetyl-CoA + Phosphate <-> Acetylphosphate + CoA

14. ATP:acetate phosphotransferase (ACETATEKIN-RXN), EC 2.7.2.15, 2.7.2.1
   Acetate + ATP <-> Acetylphosphate + ADP

15. ATP:pyruvate O2-phosphotransferase (PEPDEPHOS-RXN), EC 2.7.1.40
   ADP + Phosphoenolpyruvate + H+ -> ATP + Pyruvate

16. PEP carboxylase (PEPCARBOX-RXN), EC 4.1.1.31
   H2CO3 + Phosphoenolpyruvate -> Oxaloacetate + Phosphate